Path2Models BMID000000140953: Folate biosynthesis
Organism: Ralstonia solanacearum CFBP2957
22 reactions and 15 genes.
The model assigns no subsystems; reactions are grouped by the KEGG pathway of their KEGG reaction, so a group may be only a fragment of its pathway. Arrows are two-way because the pipeline did not curate directions.

1. dihydrofolate:NAD+ oxidoreductase (MNXR14999_i), EC 1.5.1.3
   H(+) + NADH(2-) + folate <-> dihydrofolate(2-) + NAD(+)  (intracellular)
   Genes: RCFBP_20522

2. 5,6,7,8-tetrahydrofolate:NAD+ oxidoreductase (MNXR14705_i), EC 1.5.1.3
   H(+) + NADH(2-) + dihydrofolate(2-) <-> (6S)-5,6,7,8-tetrahydrofolate + NAD(+)  (intracellular)
   Genes: RCFBP_20522

3. 5,6,7,8-tetrahydrofolate:NAD+ oxidoreductase (MNXR14706_i), EC 1.5.1.3
   2 H(+) + 2 NADH(2-) + folate <-> (6S)-5,6,7,8-tetrahydrofolate + 2 NAD(+)  (intracellular)
   Genes: RCFBP_20522

4. 5,6,7,8-tetrahydrofolate:NADP+ oxidoreductase (MNXR1561_i), EC 1.5.1.3
   H(+) + dihydrofolate(2-) + NADPH <-> NADP(+) + (6S)-5,6,7,8-tetrahydrofolate  (intracellular)
   Genes: RCFBP_20522

5. dihydrofolate:NADP+ oxidoreductase (MNXR2269_i), EC 1.5.1.3
   H(+) + NADPH + folate <-> dihydrofolate(2-) + NADP(+)  (intracellular)
   Genes: RCFBP_20522

6. 7,8-dihydropteroate:L-glutamate ligase (ADP-forming) (MNXR32670_i), EC 6.3.2.12, 6.3.2.17
   H(+) + dihydrofolate(2-) + ADP + phosphate <-> ATP + L-glutamate + 7,8-dihydropteroate  (intracellular)
   Genes: RCFBP_11407

7. 2-amino-4-hydroxy-6-hydroxymethyl-7,8-dihydropteridine-diphosphate:4-aminobenzoate 2-amino-4-hydroxydihydropteridine-6-methenyltransferase (MNXR55231_i), EC 2.5.1.15
   2-Amino-4-hydroxy-6-hydroxymethyl-7,8-dihydropteridine diphosphate + 4-aminobenzoate <-> diphosphate(3-) + 7,8-dihydropteroate  (intracellular)
   Genes: RCFBP_11506

8. 2-amino-4-hydroxy-6-hydroxymethyl-7,8-dihydropteridine:4-aminobenzoate 2-amino-4-hydroxydihydropteridine-6-methenyltransferase (MNXR1587_i), EC 2.5.1.15
   H2O + 7,8-dihydropteroate <-> 4-aminobenzoate + 2-amino-6-(hydroxymethyl)-7,8-dihydropteridin-4-ol  (intracellular)
   Genes: RCFBP_11506

9. ATP:2-amino-4-hydroxy-6-hydroxymethyl-7,8-dihydropteridine 6'-pyrophosphotransferase (MNXR55638_i), EC 2.7.6.3
   H(+) + 2-Amino-4-hydroxy-6-hydroxymethyl-7,8-dihydropteridine diphosphate + AMP <-> ATP + 2-amino-6-(hydroxymethyl)-7,8-dihydropteridin-4-ol  (intracellular)
   Genes: RCFBP_10819

10. 2-amino-4-hydroxy-6-(D-erythro-1,2,3-trihydroxypropyl)-7,8-dihydropteridine glycolaldehyde-lyase (MNXR1567_i), EC 4.1.2.25
   7,8-dihydroneopterin <-> glycolaldehyde + 2-amino-6-(hydroxymethyl)-7,8-dihydropteridin-4-ol  (intracellular)
   Genes: RCFBP_21299

11. 4-amino-4-deoxychorismate pyruvate-lyase (MNXR467_i), EC 4.1.3.38
   H(+) + pyruvate + 4-aminobenzoate <-> 4-amino-4-deoxychorismate(1-)  (intracellular)
   Genes: RCFBP_10814

12. chorismate:L-glutamine aminotransferase (MNXR30623_i), EC 2.6.1.85
   chorismate(2-) + L-glutamine zwitterion <-> 4-amino-4-deoxychorismate(1-) + L-glutamate  (intracellular)
   Genes: RCFBP_10814

13. Tetrahydrofolyl-[Glu](n):L-glutamate gamma-ligase (ADP-forming) (MNXR36005_i), EC 6.3.2.17
   Tetrahydrofolyl-[Glu](n) + ATP + L-glutamate <-> Tetrahydrofolyl-[Glu](n) + ADP + phosphate  (intracellular)
   Genes: RCFBP_11407

14. Tetrahydrofolate:L-glutamate gamma-ligase (ADP-forming) (MNXR55940_i), EC 6.3.2.17
   ATP + (6S)-5,6,7,8-tetrahydrofolate + L-glutamate <-> a tetrahydrofolate-glutamate + ADP + phosphate  (intracellular)
   Genes: RCFBP_11407

15. GTP 8,9-lyase (cyclic pyranopterin monophosphate-forming) (MNXR61132_i), EC 4.1.99.18
   H2O + GTP <-> diphosphate(3-) + cyclic pyranopterin monophosphate hydrate  (intracellular)
   Genes: RCFBP_20441 or RCFBP_20914

16. R09395 (MNXR61133_i)
   cyclic pyranopterin monophosphate hydrate + 2 a sulfur acceptor <-> Molybdopterin  (intracellular)
   Genes: RCFBP_20094 or RCFBP_20095

17. 5,6,7,8-tetrahydrofolate:NADP+ oxidoreductase (MNXR14707_i), EC 1.5.1.3
   2 H(+) + 2 NADPH + folate <-> 2 NADP(+) + (6S)-5,6,7,8-tetrahydrofolate  (intracellular)
   Genes: RCFBP_20522

18. 7-aminomethyl-7-carbaguanine:NADP+ oxidoreductase (MNXR8748_i), EC 1.7.1.13
   3 H(+) + 7-cyano-7-deazaguanine + 2 NADPH <-> 7-ammoniomethyl-7-deazaguanine + 2 NADP(+)  (intracellular)
   Genes: RCFBP_21035

19. 7-carboxy-7-carbaguanine:ammonia ligase (ADP-forming) (MNXR19155_i), EC 6.3.4.20
   H(+) + H2O + 7-cyano-7-deazaguanine + ADP + phosphate <-> NH4(+) + ATP + 7-carboxy-7-deazaguanine  (intracellular)
   Genes: RCFBP_20675

20. 2-Amino-4-hydroxy-6-(erythro-1,2,3-trihydroxypropyl) dihydropteridine triphosphate phosphohydrolase (alkaline optimum) (MNXR603_i), EC 3.1.3.1
   3 H2O + 7,8-dihydroneopterin 3'-triphosphate(4-) <-> 2 H(+) + 3 phosphate + 7,8-dihydroneopterin  (intracellular)
   Genes: RCFBP_21348 or RCFBP_21349

21. 2-amino-4-hydroxy-6-(erythro-1,2,3-trihydroxypropyl) dihydropteridine triphosphate lyase (MNXR4511_i), EC 4.2.3.12
   H(+) + triphosphate(4-) + 6-pyruvoyl-5,6,7,8-tetrahydropterin <-> H(+) + 7,8-dihydroneopterin 3'-triphosphate(4-)  (intracellular)
   Genes: RCFBP_11898

22. 7,8-dihydroneopterin 3'-triphosphate acetaldehyde-lyase (6-carboxy-5,6,7,8-tetrahydropterin and triphosphate-forming) (MNXR19140_i), EC 4.1.2.50
   H(+) + H2O + 7,8-dihydroneopterin 3'-triphosphate(4-) <-> 2 H(+) + 6-carboxy-5,6,7,8-tetrahydropterin + triphosphate(4-) + acetaldehyde  (intracellular)
   Genes: RCFBP_11898